Phosphatidylcholine biosynthesis PC(14:0/20:1(11Z)) (PW002910)

Organism: Saccharomyces cerevisiae S288C
Source: YMDB

Proteins:
Phosphatidylethanolamine N-methyltransferase (PEM1, YGR157W, P05374); Methylene-fatty-acyl-phospholipid synthase (OPI3, YJR073C, P05375)

Metabolites:
S-Adenosylhomocysteine; S-Adenosylmethionine; S-Adenosyl-L-methionine; hydron; PA(16:0/16:1(9Z)); PC(14:0/20:1(11Z)); PE-NMe2(14:0/20:1(11Z)); PE-NMe(14:0/20:1(11Z)); PE(14:0/20:1(11Z))

Reactions of these enzymes among the pathway's metabolites:
1. PE(14:0/20:1(11Z)) + S-Adenosylmethionine => PE-NMe(14:0/20:1(11Z)) + Hydrogen Ion + S-Adenosylhomocysteine; enzyme: Phosphatidylethanolamine N-methyltransferase (PEM1)
2. PE-NMe(14:0/20:1(11Z)) + S-Adenosylmethionine => PE-NMe2(14:0/20:1(11Z)) + S-Adenosylhomocysteine + Hydrogen Ion; enzyme: Methylene-fatty-acyl-phospholipid synthase (OPI3)
3. PE-NMe2(14:0/20:1(11Z)) + S-Adenosylmethionine => S-Adenosylhomocysteine + Hydrogen Ion + PC(14:0/20:1(11Z)); enzyme: Methylene-fatty-acyl-phospholipid synthase (OPI3)
4. PE-NMe(14:0/20:1(11Z)) + S-Adenosyl-L-methionine => PE-NMe2(14:0/20:1(11Z)) + S-Adenosylhomocysteine + hydron; enzyme: Methylene-fatty-acyl-phospholipid synthase (OPI3)
5. PE(14:0/20:1(11Z)) + S-Adenosyl-L-methionine => PE-NMe(14:0/20:1(11Z)) + hydron + S-Adenosylhomocysteine; enzyme: Phosphatidylethanolamine N-methyltransferase (PEM1)